One subsystem of SRR9206423.asm1 (Gibbons-Lab/2021_microbiome_course_data), a genome-scale metabolic model of an organism or community that the file does not name: 4 reactions and 2 genes.
The model file names no subsystems; reactions are grouped by the subsystem or pathway that their identifiers have in BiGG, VMH, KEGG or MetaCyc, so a group may be only a fragment of its pathway.

- GDP-D-mannose + H2O + 2 NAD+ → GDP D mannuronate + 3 H+ + 2 NADH in the cytosol. GDP mannose 6 dehydrogenase, encoded by k141_33_249.
- 5 GDP D mannuronate [cytosol] + H2O [cytosol] → 5 GDP [cytosol] + 5 H+ [periplasm] + Prealginate KT2440 beta 1 4 linked copolymers of beta D mannuronic acid 5 units [periplasm]. Prealginate biosynthesis from KT2440, no gene assigned.
- 5 Acetyl-CoA [cytosol] + Prealginate KT2440 beta 1 4 linked copolymers of beta D mannuronic acid 5 units [periplasm] → Alginate 5 units of D mannuronate completelly acetylated [periplasm] + 5 CoA [cytosol]. O Acetylation of Alginate  5 units   acetyl coa dependent, encoded by k141_95_7.
- Alginate 5 units of D mannuronate completelly acetylated [periplasm] → Alginate 5 units of D mannuronate completelly acetylated [extracellular space]. Alginate secretion  AlgE dependent, no gene assigned.

Subsystem: Alginate biosynthesis